One subsystem of AGORA2 Klebsiella pneumoniae subsp pneumoniae KPNIH20, a genome-scale metabolic model of Klebsiella pneumoniae subsp pneumoniae KPNIH20, version 2.01: 5 reactions and 4 genes.
Reactions are grouped by the subsystem they have in other AGORA2 strains.

- Water + Nicotinamide adenine dinucleotide + Ammonium <=> 2 proton + Hydroxylamine + Nicotinamide adenine dinucleotide - reduced in the cytoplasm. NADH:hydroxylamine oxidoreductase, encoded by WP_002896412.1 or KPNIH20_RS06550.
- Nicotinamide adenine dinucleotide - reduced + 2 Nitric oxide + 2 O2 => proton + Nicotinamide adenine dinucleotide + 2 Nitrate in the cytoplasm. nitric oxide dioxygenase (EC 1.14.12.17), encoded by 1128954.3.4125_88.peg. MetaNetX MNXR3849.
- proton + Nicotinamide adenine dinucleotide - reduced + Nitrate => Water + Nicotinamide adenine dinucleotide + Nitrite in the cytoplasm. nitrate reductase NADH (EC 1.7.1.1), encoded by 1128954.3.2982_34.peg.
- proton + Nicotinamide adenine dinucleotide phosphate - reduced + Nitrate => Water + Nicotinamide adenine dinucleotide phosphate + Nitrite in the cytoplasm. nitrate reductase NADPH (EC 1.7.1.3), encoded by 1128954.3.2982_34.peg. MetaNetX MNXR6576.
- Nicotinamide adenine dinucleotide phosphate - reduced + 2 Nitric oxide + 2 O2 => proton + Nicotinamide adenine dinucleotide phosphate + 2 Nitrate in the cytoplasm. nitric oxide dioxygenase (EC 1.14.12.17), encoded by 1128954.3.4125_88.peg. MetaNetX MNXR3850.

Subsystem: Nitrogen metabolism